1,3-propanediol biosynthesis (engineered) in Flagellimonas algicola
Subsystem of Allomuricauda_algicola (AuReMe/HoloInteract), a genome-scale metabolic model of Flagellimonas algicola. It holds 3 reactions and 6 genes.

- α-D-glucose 6-phosphate ⇌ β-D-fructofuranose 6-phosphate in the cytosol. glucose-6-phosphate isomerase, encoded by FGG15_RS14140.
- ATP + β-D-fructofuranose 6-phosphate → H+ + ADP + β-D-fructofuranose 1,6-bisphosphate in the cytosol. 6-phosphofructokinase, encoded by (FGG15_RS09480) or (FGG15_RS01120).
- β-D-fructofuranose 1,6-bisphosphate ⇌ D-glyceraldehyde 3-phosphate + glycerone phosphate in the cytosol. class II fructose-bisphosphate aldolase, encoded by (FGG15_RS16745) or (FGG15_RS18045) or (FGG15_RS07450).

Genes: FGG15_RS09480, FGG15_RS01120, FGG15_RS16745, FGG15_RS18045, FGG15_RS07450, FGG15_RS14140